Pyrimidine metabolism in Cellulosilyticum lentocellum DSM 5427
Subsystem of KBase model GCF_000178835.2, a genome-scale metabolic model of Cellulosilyticum lentocellum DSM 5427. It holds 62 reactions and 46 genes.
The model file names no subsystems; reactions are grouped by the subsystem or pathway that their identifiers have in BiGG, VMH, KEGG or MetaCyc, so a group may be only a fragment of its pathway.

- ATP + CMP + H+ <-> ADP + CDP in the cytosol. ATP:CMP phosphotransferase (EC 2.7.4.14, 2.7.4.25), encoded by CLOLE_RS11400 and CLOLE_RS05940 and CLOLE_RS11330. KEGG R00512.
- CDP + trdrd -> H2O + dCDP + trdox in the cytosol. 2'-Deoxycytidine diphosphate:oxidized-thioredoxin 2'-oxidoreductase (EC 1.17.4.1), encoded by CLOLE_RS15645 or CLOLE_RS15650. KEGG R02024.
- ATP + dCDP <-> ADP + dCTP in the cytosol. ATP:dCDP phosphotransferase (EC 2.7.4.6), encoded by CLOLE_RS02410. KEGG R02326.
- dCTP + Cytidine <-> CMP + H+ + dCDP in the cytosol. dCTP:cytidine 5'-phosphotransferase (EC 2.7.1.48), encoded by CLOLE_RS08370. KEGG R02371.
- ATP + H+ + dCMP <-> ADP + dCDP in the cytosol. ATP:dCMP phosphotransferase (EC 2.7.4.14, 2.7.4.25), encoded by CLOLE_RS11400 and CLOLE_RS05940 and CLOLE_RS11330. KEGG R01665.
- Uridine + dCTP <-> H+ + UMP + dCDP in the cytosol. dCTP:uridine 5'-phosphotransferase (EC 2.7.1.48), encoded by CLOLE_RS08370. KEGG R02327.
- dATP + Uridine <-> H+ + UMP + dADP in the cytosol. dATP:uridine 5'-phosphotransferase (EC 2.7.1.48), encoded by CLOLE_RS08370. KEGG R01549.
- Uridine + TTP <-> H+ + UMP + dTDP in the cytosol. dTTP:uridine 5'-phosphotransferase (EC 2.7.1.48), encoded by CLOLE_RS08370. KEGG R02097.
- UTP + Uridine <-> UDP + H+ + UMP in the cytosol. UTP:uridine 5'-phosphotransferase (EC 2.7.1.48), encoded by CLOLE_RS08370. KEGG R00967.
- dGTP + Uridine <-> H+ + UMP + dGDP in the cytosol. dGTP:uridine 5'-phosphotransferase (EC 2.7.1.48), encoded by CLOLE_RS08370. KEGG R01880.
- GTP + Uridine <-> GDP + H+ + UMP in the cytosol. GTP:uridine 5'-phosphotransferase (EC 2.7.1.48), encoded by CLOLE_RS08370 or CLOLE_RS11820. KEGG R00968.
- ATP + Uridine <-> ADP + H+ + UMP in the cytosol. ATP:uridine 5'-phosphotransferase (EC 2.7.1.48), encoded by CLOLE_RS08370 or CLOLE_RS11820. KEGG R00964.
- Uridine + dUTP <-> H+ + UMP + dUDP in the cytosol. dUTP:uridine 5'-phosphotransferase (EC 2.7.1.48), encoded by CLOLE_RS08370. KEGG R02332.
- ITP + Uridine <-> H+ + IDP + UMP in the cytosol. ITP:uridine 5'-phosphotransferase (EC 2.7.1.48), encoded by CLOLE_RS08370 or CLOLE_RS11820. KEGG R00970.
- ITP + Cytidine <-> CMP + H+ + IDP in the cytosol. ITP:cytidine 5'-phosphotransferase (EC 2.7.1.48), encoded by CLOLE_RS11400 and CLOLE_RS05940 and CLOLE_RS11330. KEGG R00962.
- ATP + H+ + UMP -> ADP + UDP in the cytosol. ATP:UMP phosphotransferase (EC 2.7.4.14, 2.7.4.22, 2.7.4.4), no gene assigned. KEGG R00158.
- dUTP + Cytidine <-> CMP + H+ + dUDP in the cytosol. dUTP:cytidine 5'-phosphotransferase (EC 2.7.1.48), encoded by CLOLE_RS08370. KEGG R02372.
- ATP + dUDP <-> ADP + dUTP in the cytosol. ATP:dUDP phosphotransferase (EC 2.7.4.6), encoded by CLOLE_RS02410. KEGG R02331.
- H2O + dUTP -> PPi + 2 H+ + dUMP in the cytosol. dUTP nucleotidohydrolase (EC 3.6.1.19, 3.6.1.23), encoded by CLOLE_RS10190. KEGG R02100.
- ATP + Deoxyuridine <-> ADP + H+ + dUMP in the cytosol. ATP:deoxyuridine 5'-phosphotransferase (EC 2.7.1.21), encoded by CLOLE_RS09185. KEGG R02099.
- 5-10-Methylenetetrahydrofolate + dUMP -> dTMP + Dihydrofolate in the cytosol. 5,10-Methylenetetrahydrofolate:dUMP C-methyltransferase (EC 2.1.1.45), no gene assigned. KEGG R02101.
- ATP + Thymidine <-> ADP + H+ + dTMP in the cytosol. ATP:thymidine 5'-phosphotransferase (EC 2.7.1.21), encoded by CLOLE_RS09185. KEGG R01567.
- ATP + H+ + dTMP <-> ADP + dTDP in the cytosol. ATP:dTMP phosphotransferase (EC 2.7.4.12, 2.7.4.13, 2.7.4.9), encoded by CLOLE_RS15160. KEGG R02094.
- TTP + Cytidine <-> CMP + H+ + dTDP in the cytosol. dTTP:cytidine 5'-phosphotransferase (EC 2.7.1.48), encoded by CLOLE_RS08370. KEGG R02096.
- ATP + dTDP <-> ADP + TTP in the cytosol. ATP:dTDP phosphotransferase (EC 2.7.4.6), encoded by CLOLE_RS02410. KEGG R02093.
- dGTP + Cytidine <-> CMP + H+ + dGDP in the cytosol. dGTP:cytidine 5'-phosphotransferase (EC 2.7.1.48), encoded by CLOLE_RS08370. KEGG R02091.
- dATP + Cytidine <-> CMP + H+ + dADP in the cytosol. dATP:cytidine 5'-phosphotransferase (EC 2.7.1.48), encoded by CLOLE_RS08370. KEGG R01548.
- NADPH + H+ + trdox <-> NADP + trdrd in the cytosol. NADPH:oxidized-thioredoxin oxidoreductase (EC 1.6.4.5, 1.8.1.9), encoded by CLOLE_RS09575 and CLOLE_RS01550 and CLOLE_RS01890. KEGG R02016.
- CTP + trdrd -> H2O + dCTP + trdox in the cytosol. 2'-Deoxyuridine 5'-triphosphate:oxydized-thioredoxin 2'-oxidoreductase (EC 1.17.4.2), encoded by CLOLE_RS10180 and CLOLE_RS10195 and CLOLE_RS08615. KEGG R02022.
- UTP + trdrd -> H2O + dUTP + trdox in the cytosol. 2'-Deoxyuridine 5'-triphosphate:oxydized-thioredoxin 2'-oxidoreductase (EC 1.17.4.2), encoded by CLOLE_RS10180 and CLOLE_RS10195 and CLOLE_RS08615. KEGG R02023.
- UDP + trdrd -> H2O + dUDP + trdox in the cytosol. 2'-Deoxyuridine 5'-diphosphate:oxidized-thioredoxin 2'-oxidoreductase (EC 1.17.4.1), encoded by CLOLE_RS15645 or CLOLE_RS15650. KEGG R02018.
- ATP + CDP <-> ADP + CTP in the cytosol. ATP:CDP phosphotransferase (EC 2.7.4.6), encoded by CLOLE_RS02410. KEGG R00570.
- ATP + NH3 + UTP <-> ADP + Phosphate + CTP + 2 H+ in the cytosol. UTP:ammonia ligase(ADP-forming) (EC 6.3.4.2), encoded by CLOLE_RS05390. KEGG R00571.
- H2O + H+ + dCMP -> NH3 + dUMP in the cytosol. dCMP aminohydrolase (EC 3.5.4.12), encoded by CLOLE_RS15655. KEGG R01663.
- PRPP + Orotate -> PPi + H+ + Orotidylic acid in the cytosol. Orotidine-5'-phosphate:diphosphate phospho-alpha-D-ribosyl-transferase (EC 2.4.2.10), encoded by CLOLE_RS09225. KEGG R01870.
- H+ + Orotidylic acid -> CO2 + UMP in the cytosol. orotidine-5'-phosphate carboxy-lyase (UMP-forming) (EC 4.1.1.23), encoded by CLOLE_RS09200. KEGG R00965.
- H2O + S-Dihydroorotate <-> H+ + N-Carbamoyl-L-aspartate in the cytosol. (S)-Dihydroorotate amidohydrolase (EC 3.5.2.3), encoded by CLOLE_RS09195. KEGG R01993.
- GTP + Cytidine <-> GDP + CMP + H+ in the cytosol. GTP:cytidine 5'-phosphotransferase (EC 2.7.1.-, 2.7.1.48), encoded by CLOLE_RS08370 or CLOLE_RS11820. KEGG R00517.
- H2O + 2',3'-Cyclic CMP -> H+ + 3'-CMP in the cytosol. 2',3'-Cyclic CMP 3'-nucleotidohydrolase (EC 3.1.4.16), encoded by CLOLE_RS16190. KEGG R03929.
- H2O + 2',3'-Cyclic UMP -> H+ + 3'-UMP in the cytosol. 2',3'-Cyclic UMP 3'-nucleotidohydrolase (EC 3.1.4.16), encoded by CLOLE_RS16190. KEGG R03538.
- H2O + H+ + 5-Methylcytosine -> NH3 + Thymine in the cytosol. 5-Methylcytosine aminohydrolase (EC 3.5.4.1), encoded by CLOLE_RS06655. KEGG R01411.
- NADP + Dihydrothymine <-> NADPH + H+ + Thymine in the cytosol. 5,6-Dihydrothymine:NADP+ oxidoreductase (EC 1.3.1.2), encoded by CLOLE_RS02970. KEGG R01415.
- H2O + UppppU -> UTP + H+ + UMP in the cytosol. P1,P4-bis(5'-uridyl)-tetraphosphate uridylohydrolase (EC 3.6.1.17), encoded by CLOLE_RS05365. KEGG R00969.
- H2O + ATP + L-Glutamine + UTP -> ADP + Phosphate + L-Glutamate + CTP + 2 H+ in the cytosol. UTP:L-glutamine amido-ligase (ADP-forming) (EC 6.3.4.2), encoded by CLOLE_RS05390. KEGG R00573.
- UTP + Cytidine <-> UDP + CMP + H+ in the cytosol. UTP:cytidine 5'-phosphotransferase (EC 2.7.1.48), encoded by CLOLE_RS08370 or CLOLE_RS11820. KEGG R00516.
- ATP + UDP <-> ADP + UTP in the cytosol. ATP:UDP phosphotransferase (EC 2.7.4.6), encoded by CLOLE_RS02410. KEGG R00156.
- H2O + 2 ATP + L-Glutamine + H2CO3 -> 2 ADP + Phosphate + L-Glutamate + 2 H+ + Carbamoylphosphate in the cytosol. hydrogen-carbonate:L-glutamine amido-ligase (ADP-forming, carbamate-phosphorylating) (EC 6.3.5.5), encoded by CLOLE_RS09210 and CLOLE_RS01545 and CLOLE_RS09205. KEGG R00575.
- L-Aspartate + Carbamoylphosphate -> Phosphate + H+ + N-Carbamoyl-L-aspartate in the cytosol. Carbamoyl-phosphate:L-aspartate carbamoyltransferase (EC 2.1.3.2), encoded by CLOLE_RS09190. KEGG R01397.
- ATP + Cytidine <-> ADP + CMP + H+ in the cytosol. ATP:cytidine 5'-phosphotransferase (EC 2.7.1.-, 2.7.1.213, 2.7.1.48), encoded by CLOLE_RS08370 or CLOLE_RS11820. KEGG R00513.
- H2O + H+ + Deoxycytidine -> NH3 + Deoxyuridine in the cytosol. Deoxycytidine aminohydrolase (EC 3.5.4.14, 3.5.4.5), encoded by CLOLE_RS10390. KEGG R02485.
- Phosphate + Deoxyuridine <-> Uracil + deoxyribose-1-phosphate in the cytosol. deoxyuridine:orthophosphate 2-deoxy-D-ribosyltransferase (EC 2.4.2.1, 2.4.2.23, 2.4.2.3), encoded by (CLOLE_RS07355 and CLOLE_RS10330) or CLOLE_RS11465. KEGG R02484.
- Uracil + ribose-5-phosphate -> H2O + Pseudouridine 5'-phosphate in the cytosol. uracil hydro-lyase (adding D-ribose 5-phosphate;pseudouridine-5'-phosphate-forming) (EC 3.2.-.-, 4.2.1.70), encoded by (CLOLE_RS17640 and CLOLE_RS17385 and CLOLE_RS08495 and CLOLE_RS12135) or (CLOLE_RS10490 and CLOLE_RS11440 and CLOLE_RS09105 and CLOLE_RS11485). KEGG R01055.
- Uracil + PRPP -> PPi + H+ + UMP in the cytosol. UMP:diphosphate phospho-alpha-D-ribosyltransferase (EC 2.4.2.9), encoded by CLOLE_RS18475 and CLOLE_RS11480. KEGG R00966.
- Phosphate + Uridine <-> Uracil + Ribose 1-phosphate in the cytosol. Uridine:phosphate alpha-D-ribosyltransferase (EC 2.4.2.2, 2.4.2.3), encoded by CLOLE_RS11465. KEGG R01876.
- NADP + Hydrouracil <-> NADPH + H+ + Uracil in the cytosol. 5,6-Dihydrouracil:NADP+ oxidoreductase (EC 1.3.1.2), encoded by CLOLE_RS02970. KEGG R00978.
- Phosphate + Cytidine <-> Cytosine + Ribose 1-phosphate in the cytosol. Cytidine:orthophosphate alpha-D-ribosyltransferase (EC 2.4.2.2), encoded by CLOLE_RS11465. KEGG R02296.
- H2O + H+ + Cytosine -> NH3 + Uracil in the cytosol. Cytosine aminohydrolase (EC 3.5.4.1), encoded by CLOLE_RS06655. KEGG R00974.
- H2O + Hydrouracil -> H+ + 3-Ureidopropanoate in the cytosol. 5,6-Dihydrouracil amidohydrolase (EC 3.5.2.2), encoded by CLOLE_RS02965. KEGG R02269.
- H2O + 2 H+ + 3-Ureidopropanoate -> CO2 + NH3 + beta-Alanine in the cytosol. N-Carbamoyl-beta-alanine amidohydrolase (EC 3.5.1.6), encoded by CLOLE_RS02975. KEGG R00905.
- H2O + H+ + Cytidine -> NH3 + Uridine in the cytosol. Cytidine aminohydrolase (EC 3.5.4.5), encoded by CLOLE_RS10390. KEGG R01878.
- H2O + Dihydrothymine -> H+ + 3-Ureidoisobutyrate in the cytosol. 5,6-Dihydrothymine amidohydrolase (EC 3.5.2.2), encoded by CLOLE_RS02965. KEGG R03055.
- H2O + 2 H+ + 3-Ureidoisobutyrate -> CO2 + NH3 + 3-Aminoisobutanoate in the cytosol. 3-Ureidoisobutyrate amidohydrolase (EC 3.5.1.6), encoded by CLOLE_RS02975. KEGG R04666.